Glycine, serine and threonine metabolism in Lactiplantibacillus plantarum
Subsystem of Lactobacillus plantarum strain Nizo2891 (Tjmoutinho/Lactobacillus), a genome-scale metabolic model of Lactiplantibacillus plantarum. It holds 21 reactions and 31 genes.
The model file names no subsystems; reactions are grouped by the subsystem or pathway that their identifiers have in BiGG, VMH, KEGG or MetaCyc, so a group may be only a fragment of its pathway.

reaction | equation | compartment | EC | gene rule | PMID
ATP:L-aspartate 4-phosphotransferase | ATP + L-Aspartate <=> ADP + 4-Phospho-L-aspartate | cytosol | 2.7.2.4 | (1590_._220_._peg_._1706 or 1590_._220_._peg_._546) or 1590_._220_._peg_._1986 | -
L-Aspartate-4-semialdehyde:NADP+ oxidoreductase (phosphorylating) | NADPH + H+ + 4-Phospho-L-aspartate => NADP + Phosphate + L-Aspartate4-semialdehyde | cytosol | 1.2.1.11 | 1590_._220_._peg_._1481 or 1590_._220_._peg_._1481 | -
L-Homoserine:NAD+ oxidoreductase | NAD + L-Homoserine <=> NADH + H+ + L-Aspartate4-semialdehyde | cytosol | 1.1.1.3 | (1590_._220_._peg_._1510 or 1590_._220_._peg_._615) or (1590_._220_._peg_._1510 or 1590_._220_._peg_._615) | -
L-Homoserine:NADP+ oxidoreductase | NADP + L-Homoserine <=> NADPH + H+ + L-Aspartate4-semialdehyde | cytosol | 1.1.1.3 | (1590_._220_._peg_._1510 or 1590_._220_._peg_._615) or (1590_._220_._peg_._1510 or 1590_._220_._peg_._615) | -
ATP:(R)-glycerate 3-phosphotransferase | ATP + Glycerate <=> ADP + H+ + 3-Phosphoglycerate | cytosol | 2.7.1.31 | 1590_._220_._peg_._1065 | -
3-Phospho-D-glycerate:NAD+ 2-oxidoreductase | NAD + 3-Phosphoglycerate <=> NADH + H+ + 3-Phosphonooxypyruvate | cytosol | 1.1.1.95 | 1590_._220_._peg_._1299 or 1590_._220_._peg_._1721 or 1590_._220_._peg_._2253 | -
3-Phosphoserine:2-oxoglutarate aminotransferase | 2-Oxoglutarate + phosphoserine <=> L-Glutamate + 3-Phosphonooxypyruvate | cytosol | 2.6.1.52 | 1590_._220_._peg_._2252 | -
D-Glycerate:NADP+ 2-oxidoreductase | NADP + Glycerate <=> NADPH + H+ + Hydroxypyruvate | cytosol | 1.1.1.79, 1.1.1.81 | 1590_._220_._peg_._967 or 1590_._220_._peg_._967 | -
D-Glycerate:NAD+ 2-oxidoreductase | NAD + Glycerate <=> NADH + H+ + Hydroxypyruvate | cytosol | 1.1.1.26, 1.1.1.29, 1.1.1.81 | 1590_._220_._peg_._967 or 1590_._220_._peg_._967 or 1590_._220_._peg_._967 | -
ATP:L-homoserine O-phosphotransferase | ATP + L-Homoserine <=> ADP + H+ + O-Phospho-L-homoserine | cytosol | 2.7.1.39 | 1590_._220_._peg_._616 | -
O-phospho-L-homoserine phosphate-lyase (adding water;L-threonine-forming) | H2O + O-Phospho-L-homoserine => Phosphate + L-Threonine | cytosol | 4.2.3.1, 4.2.99.2 | 1590_._220_._peg_._1326 | -
L-Arginine:glycine amidinotransferase | Glycine + L-Arginine <=> Ornithine + Glycocyamine | cytosol | 2.1.4.1 | 1590_._220_._peg_._1456 or 1590_._220_._peg_._2551 | -
rxn12191 | NADP + Choline <=> NADPH + H+ + Betaine aldehyde | cytosol | 1.1.1.-, 1.1.1.1 | 1590_._220_._peg_._1219 or 1590_._220_._peg_._2148 or 1590_._220_._peg_._280 or 1590_._220_._peg_._3104 or 1590_._220_._peg_._3490 or 1590_._220_._peg_._888 | -
choline dehydrogenase | NAD + Choline <=> NADH + H+ + Betaine aldehyde | cytosol | 1.1.1.1 | 1590_._220_._peg_._1219 or 1590_._220_._peg_._2148 or 1590_._220_._peg_._280 or 1590_._220_._peg_._3104 or 1590_._220_._peg_._3490 or 1590_._220_._peg_._888 | -
L-cystathionine cysteine-lyase (deaminating; 2-oxobutanoate-forming) | H2O + Cystathionine => NH3 + L-Cysteine + 2-Oxobutyrate | cytosol | 4.4.1.1 | 1590_._220_._peg_._2217 | -
L-serine hydro-lyase (adding hydrogen sulfide, L-cysteine-forming) | L-Serine + H+ + H2S <=> H2O + L-Cysteine | cytosol | 4.2.1.22 | 1590_._220_._peg_._2216 | -
D-serine ammonia-lyase | D-Serine => NH3 + Pyruvate | cytosol | 4.3.1.18 | 1590_._220_._peg_._1311 | -
L-serine ammonia-lyase | L-Serine => NH3 + Pyruvate | cytosol | 4.2.1.13, 4.3.1.17, 4.3.1.19 | 1590_._220_._peg_._2007 and 1590_._220_._peg_._2008 | -
5,10-Methylenetetrahydrofolate:glycine hydroxymethyltransferase | H2O + Glycine + 5-10-Methylenetetrahydrofolate <=> L-Serine + Tetrahydrofolate | cytosol | 2.1.2.1 | 1590_._220_._peg_._1643 | -
L-serine hydro-lyase [adding 1-C-(indol-3-yl)glycerol 3-phosphate; L-tryptophan and glyceraldehyde-3-phosphate-forming] | L-Serine + Indoleglycerol phosphate => H2O + L-Tryptophan + Glyceraldehyde3-phosphate | cytosol | 4.2.1.20 | 1590_._220_._peg_._284 and 1590_._220_._peg_._285 | -
S-aminomethyldihydrolipoylprotein:(6S)-tetrahydrofolate aminomethyltransferase (ammonia-forming) | Tetrahydrofolate + S-Aminomethyldihydrolipoylprotein => NH3 + 5-10-Methylenetetrahydrofolate + Dihydrolipolprotein | cytosol | 2.1.2.10 | 1590_._220_._peg_._1360 | -

Genes: 1590_._220_._peg_._2007, 1590_._220_._peg_._2008, 1590_._220_._peg_._1706, 1590_._220_._peg_._546, 1590_._220_._peg_._1986, 1590_._220_._peg_._1065, 1590_._220_._peg_._1643, 1590_._220_._peg_._1510, 1590_._220_._peg_._615, 1590_._220_._peg_._1481, 1590_._220_._peg_._967, 1590_._220_._peg_._616, 1590_._220_._peg_._1456, 1590_._220_._peg_._2551, 1590_._220_._peg_._1219, 1590_._220_._peg_._2148, 1590_._220_._peg_._280, 1590_._220_._peg_._3104, 1590_._220_._peg_._3490, 1590_._220_._peg_._888, 1590_._220_._peg_._1326, 1590_._220_._peg_._2216, 1590_._220_._peg_._1299, 1590_._220_._peg_._1721, 1590_._220_._peg_._2253, 1590_._220_._peg_._1360, 1590_._220_._peg_._2217, 1590_._220_._peg_._1311, 1590_._220_._peg_._284, 1590_._220_._peg_._285, 1590_._220_._peg_._2252